One subsystem of cochliobolus_maize_leaf_community (niazchebuet/mazie_CH), a genome-scale metabolic model of an organism or community that the file does not name: 16 reactions and 29 genes.
The model file names no subsystems; reactions are grouped by the subsystem or pathway that their identifiers have in BiGG, VMH, KEGG or MetaCyc, so a group may be only a fragment of its pathway.

- Cis-4-(1'-Hydroxynaphth-2'-Yl)-2-Oxobut-3-Enoate + H2O → 1-Hydroxy-2-Naphthaldehyde + Pyruvate in the compartment p. rxn03920, encoded by GRMZM2G043887 or GRMZM2G002178.
- H2O + NAD + 1-Hydroxy-2-Naphthaldehyde ⇌ 1-Hydroxy-2-Naphthoate + H+ + NADH in the compartment p. rxn03921, encoded by GRMZM2G071021.
- Cis-4-(1'-Hydroxynaphth-2'-Yl)-2-Oxobut-3-Enoate + H2O → 1-Hydroxy-2-Naphthaldehyde + Pyruvate in the q. rxn03920, encoded by GRMZM2G043887 or GRMZM2G002178.
- H2O + NAD + 1-Hydroxy-2-Naphthaldehyde ⇌ 1-Hydroxy-2-Naphthoate + NADH + H+ in the q. rxn03921, encoded by GRMZM2G071021.
- 1-Hydroxy-2-Naphthaldehyde + H2O + NAD ⇌ 1-Hydroxy-2-Naphthoate + H+ + NADH in the mitochondrion. rxn03921, encoded by GRMZM2G071021.
- 1-Hydroxy-2-Naphthaldehyde + H2O + NAD ⇌ 1-Hydroxy-2-Naphthoate + H+ + NADH in the compartment x. rxn03921, encoded by GRMZM2G071021.
- 1-Hydroxy-2-Naphthaldehyde + H2O + NAD ⇌ 1-Hydroxy-2-Naphthoate + H+ + NADH in the nucleus. rxn03921, encoded by GRMZM2G071021.
- Anthracene + 2 H+ + Oxygen → Anthracene-9,10-Dihydrodiol in the compartment p. rxn11686, encoded by GRMZM2G062151 or AC209987.4_FG002 or GRMZM2G062151 or GRMZM2G075161 or GRMZM2G062151 or GRMZM2G159353 or GRMZM2G062151 or GRMZM2G470442 or GRMZM2G062151 or GRMZM2G143235 or GRMZM2G062151 or GRMZM2G103773 or GRMZM2G062151 or GRMZM2G140915 or GRMZM2G062151 or GRMZM2G058925 or GRMZM2G062151 or GRMZM2G015542 or GRMZM2G062151 or GRMZM2G013956 or GRMZM2G062151 or GRMZM2G431288 or GRMZM2G062151 or GRMZM2G013357 or GRMZM2G062151 or GRMZM2G057086 or GRMZM2G062151 or GRMZM2G012391 or GRMZM2G062151 or GRMZM2G167986 or GRMZM2G062151 or GRMZM2G013082 or GRMZM2G062151 or GRMZM2G070109 or GRMZM2G062151 or GRMZM2G350020 or GRMZM2G062151 or AC205536.3_FG003 or GRMZM2G062151 or GRMZM2G004161 or GRMZM2G062151 or GRMZM2G078373 or GRMZM2G062151 or AC210173.4_FG005 or GRMZM2G062151 or GRMZM2G062151 or GRMZM2G012966 or AC209987.4_FG002 or GRMZM2G075161 or AC209987.4_FG002 or GRMZM2G159353 or AC209987.4_FG002 or GRMZM2G470442 or AC209987.4_FG002 or GRMZM2G143235 or AC209987.4_FG002 or GRMZM2G103773 or AC209987.4_FG002 or GRMZM2G140915 or AC209987.4_FG002 or GRMZM2G058925 or AC209987.4_FG002 or GRMZM2G015542 or AC209987.4_FG002 or GRMZM2G013956 or AC209987.4_FG002 or GRMZM2G431288 or AC209987.4_FG002 or GRMZM2G013357 or AC209987.4_FG002 or GRMZM2G057086 or AC209987.4_FG002 or GRMZM2G012391 or AC209987.4_FG002 or GRMZM2G167986 or AC209987.4_FG002 or GRMZM2G013082 or AC209987.4_FG002 or GRMZM2G070109 or AC209987.4_FG002 or GRMZM2G350020 or AC209987.4_FG002 or AC205536.3_FG003 or AC209987.4_FG002 or GRMZM2G004161 or AC209987.4_FG002 or GRMZM2G078373 or AC209987.4_FG002 or AC210173.4_FG005 or AC209987.4_FG002 or AC209987.4_FG002 or GRMZM2G012966 or GRMZM2G075161 or GRMZM2G159353 or GRMZM2G075161 or GRMZM2G470442 or GRMZM2G075161 or GRMZM2G143235 or GRMZM2G075161 or GRMZM2G103773 or GRMZM2G075161 or GRMZM2G140915 or GRMZM2G075161 or GRMZM2G058925 or GRMZM2G075161 or GRMZM2G015542 or GRMZM2G075161 or GRMZM2G013956 or GRMZM2G075161 or GRMZM2G431288 or GRMZM2G075161 or GRMZM2G013357 or GRMZM2G075161 or GRMZM2G057086 or GRMZM2G075161 or GRMZM2G012391 or GRMZM2G075161 or GRMZM2G167986 or GRMZM2G075161 or GRMZM2G013082 or GRMZM2G075161 or GRMZM2G070109 or GRMZM2G075161 or GRMZM2G350020 or GRMZM2G075161 or AC205536.3_FG003 or GRMZM2G075161 or GRMZM2G004161 or GRMZM2G075161 or GRMZM2G078373 or GRMZM2G075161 or AC210173.4_FG005 or GRMZM2G075161 or GRMZM2G075161 or GRMZM2G012966 or GRMZM2G159353 or GRMZM2G470442 or GRMZM2G159353 or GRMZM2G143235 or GRMZM2G159353 or GRMZM2G103773 or GRMZM2G159353 or GRMZM2G140915 or GRMZM2G159353 or GRMZM2G058925 or GRMZM2G159353 or GRMZM2G015542 or GRMZM2G159353 or GRMZM2G013956 or GRMZM2G159353 or GRMZM2G431288 or GRMZM2G159353 or GRMZM2G013357 or GRMZM2G159353 or GRMZM2G057086 or GRMZM2G159353 or GRMZM2G012391 or GRMZM2G159353 or GRMZM2G167986 or GRMZM2G159353 or GRMZM2G013082 or GRMZM2G159353 or GRMZM2G070109 or GRMZM2G159353 or GRMZM2G350020 or GRMZM2G159353 or AC205536.3_FG003 or GRMZM2G159353 or GRMZM2G004161 or GRMZM2G159353 or GRMZM2G078373 or GRMZM2G159353 or AC210173.4_FG005 or GRMZM2G159353 or GRMZM2G159353 or GRMZM2G012966 or GRMZM2G470442 or GRMZM2G143235 or GRMZM2G470442 or GRMZM2G103773 or GRMZM2G470442 or GRMZM2G140915 or GRMZM2G470442 or GRMZM2G058925 or GRMZM2G470442 or GRMZM2G015542 or GRMZM2G470442 or GRMZM2G013956 or GRMZM2G470442 or GRMZM2G431288 or GRMZM2G470442 or GRMZM2G013357 or GRMZM2G470442 or GRMZM2G057086 or GRMZM2G470442 or GRMZM2G012391 or GRMZM2G470442 or GRMZM2G167986 or GRMZM2G470442 or GRMZM2G013082 or GRMZM2G470442 or GRMZM2G070109 or GRMZM2G470442 or GRMZM2G350020 or GRMZM2G470442 or AC205536.3_FG003 or GRMZM2G470442 or GRMZM2G004161 or GRMZM2G470442 or GRMZM2G078373 or GRMZM2G470442 or AC210173.4_FG005 or GRMZM2G470442 or GRMZM2G470442 or GRMZM2G012966 or GRMZM2G143235 or GRMZM2G103773 or GRMZM2G143235 or GRMZM2G140915 or GRMZM2G143235 or GRMZM2G058925 or GRMZM2G143235 or GRMZM2G015542 or GRMZM2G143235 or GRMZM2G013956 or GRMZM2G143235 or GRMZM2G431288 or GRMZM2G143235 or GRMZM2G013357 or GRMZM2G143235 or GRMZM2G057086 or GRMZM2G143235 or GRMZM2G012391 or GRMZM2G143235 or GRMZM2G167986 or GRMZM2G143235 or GRMZM2G013082 or GRMZM2G143235 or GRMZM2G070109 or GRMZM2G143235 or GRMZM2G350020 or GRMZM2G143235 or AC205536.3_FG003 or GRMZM2G143235 or GRMZM2G004161 or GRMZM2G143235 or GRMZM2G078373 or GRMZM2G143235 or AC210173.4_FG005 or GRMZM2G143235 or GRMZM2G143235 or GRMZM2G012966 or GRMZM2G103773 or GRMZM2G140915 or GRMZM2G103773 or GRMZM2G058925 or GRMZM2G103773 or GRMZM2G015542 or GRMZM2G103773 or GRMZM2G013956 or GRMZM2G103773 or GRMZM2G431288 or GRMZM2G103773 or GRMZM2G013357 or GRMZM2G103773 or GRMZM2G057086 or GRMZM2G103773 or GRMZM2G012391 or GRMZM2G103773 or GRMZM2G167986 or GRMZM2G103773 or GRMZM2G013082 or GRMZM2G103773 or GRMZM2G070109 or GRMZM2G103773 or GRMZM2G350020 or GRMZM2G103773 or AC205536.3_FG003 or GRMZM2G103773 or GRMZM2G004161 or GRMZM2G103773 or GRMZM2G078373 or GRMZM2G103773 or AC210173.4_FG005 or GRMZM2G103773 or GRMZM2G103773 or GRMZM2G012966 or GRMZM2G140915 or GRMZM2G058925 or GRMZM2G140915 or GRMZM2G015542 or GRMZM2G140915 or GRMZM2G013956 or GRMZM2G140915 or GRMZM2G431288 or GRMZM2G140915 or GRMZM2G013357 or GRMZM2G140915 or GRMZM2G057086 or GRMZM2G140915 or GRMZM2G012391 or GRMZM2G140915 or GRMZM2G167986 or GRMZM2G140915 or GRMZM2G013082 or GRMZM2G140915 or GRMZM2G070109 or GRMZM2G140915 or GRMZM2G350020 or GRMZM2G140915 or AC205536.3_FG003 or GRMZM2G140915 or GRMZM2G004161 or GRMZM2G140915 or GRMZM2G078373 or GRMZM2G140915 or AC210173.4_FG005 or GRMZM2G140915 or GRMZM2G140915 or GRMZM2G012966 or GRMZM2G058925 or GRMZM2G015542 or GRMZM2G058925 or GRMZM2G013956 or GRMZM2G058925 or GRMZM2G431288 or GRMZM2G058925 or GRMZM2G013357 or GRMZM2G058925 or GRMZM2G057086 or GRMZM2G058925 or GRMZM2G012391 or GRMZM2G058925 or GRMZM2G167986 or GRMZM2G058925 or GRMZM2G013082 or GRMZM2G058925 or GRMZM2G070109 or GRMZM2G058925 or GRMZM2G350020 or GRMZM2G058925 or AC205536.3_FG003 or GRMZM2G058925 or GRMZM2G004161 or GRMZM2G058925 or GRMZM2G078373 or GRMZM2G058925 or AC210173.4_FG005 or GRMZM2G058925 or GRMZM2G058925 or GRMZM2G012966 or GRMZM2G015542 or GRMZM2G013956 or GRMZM2G015542 or GRMZM2G431288 or GRMZM2G015542 or GRMZM2G013357 or GRMZM2G015542 or GRMZM2G057086 or GRMZM2G015542 or GRMZM2G012391 or GRMZM2G015542 or GRMZM2G167986 or GRMZM2G015542 or GRMZM2G013082 or GRMZM2G015542 or GRMZM2G070109 or GRMZM2G015542 or GRMZM2G350020 or GRMZM2G015542 or AC205536.3_FG003 or GRMZM2G015542 or GRMZM2G004161 or GRMZM2G015542 or GRMZM2G078373 or GRMZM2G015542 or AC210173.4_FG005 or GRMZM2G015542 or GRMZM2G015542 or GRMZM2G012966 or GRMZM2G013956 or GRMZM2G431288 or GRMZM2G013956 or GRMZM2G013357 or GRMZM2G013956 or GRMZM2G057086 or GRMZM2G013956 or GRMZM2G012391 or GRMZM2G013956 or GRMZM2G167986 or GRMZM2G013956 or GRMZM2G013082 or GRMZM2G013956 or GRMZM2G070109 or GRMZM2G013956 or GRMZM2G350020 or GRMZM2G013956 or AC205536.3_FG003 or GRMZM2G013956 or GRMZM2G004161 or GRMZM2G013956 or GRMZM2G078373 or GRMZM2G013956 or AC210173.4_FG005 or GRMZM2G013956 or GRMZM2G013956 or GRMZM2G012966 or GRMZM2G431288 or GRMZM2G013357 or GRMZM2G431288 or GRMZM2G057086 or GRMZM2G431288 or GRMZM2G012391 or GRMZM2G431288 or GRMZM2G167986 or GRMZM2G431288 or GRMZM2G013082 or GRMZM2G431288 or GRMZM2G070109 or GRMZM2G431288 or GRMZM2G350020 or GRMZM2G431288 or AC205536.3_FG003 or GRMZM2G431288 or GRMZM2G004161 or GRMZM2G431288 or GRMZM2G078373 or GRMZM2G431288 or AC210173.4_FG005 or GRMZM2G431288 or GRMZM2G431288 or GRMZM2G012966 or GRMZM2G013357 or GRMZM2G057086 or GRMZM2G013357 or GRMZM2G012391 or GRMZM2G013357 or GRMZM2G167986 or GRMZM2G013357 or GRMZM2G013082 or GRMZM2G013357 or GRMZM2G070109 or GRMZM2G013357 or GRMZM2G350020 or GRMZM2G013357 or AC205536.3_FG003 or GRMZM2G013357 or GRMZM2G004161 or GRMZM2G013357 or GRMZM2G078373 or GRMZM2G013357 or AC210173.4_FG005 or GRMZM2G013357 or GRMZM2G013357 or GRMZM2G012966 or GRMZM2G057086 or GRMZM2G012391 or GRMZM2G057086 or GRMZM2G167986 or GRMZM2G057086 or GRMZM2G013082 or GRMZM2G057086 or GRMZM2G070109 or GRMZM2G057086 or GRMZM2G350020 or GRMZM2G057086 or AC205536.3_FG003 or GRMZM2G057086 or GRMZM2G004161 or GRMZM2G057086 or GRMZM2G078373 or GRMZM2G057086 or AC210173.4_FG005 or GRMZM2G057086 or GRMZM2G057086 or GRMZM2G012966 or GRMZM2G012391 or GRMZM2G167986 or GRMZM2G012391 or GRMZM2G013082 or GRMZM2G012391 or GRMZM2G070109 or GRMZM2G012391 or GRMZM2G350020 or GRMZM2G012391 or AC205536.3_FG003 or GRMZM2G012391 or GRMZM2G004161 or GRMZM2G012391 or GRMZM2G078373 or GRMZM2G012391 or AC210173.4_FG005 or GRMZM2G012391 or GRMZM2G012391 or GRMZM2G012966 or GRMZM2G167986 or GRMZM2G013082 or GRMZM2G167986 or GRMZM2G070109 or GRMZM2G167986 or GRMZM2G350020 or GRMZM2G167986 or AC205536.3_FG003 or GRMZM2G167986 or GRMZM2G004161 or GRMZM2G167986 or GRMZM2G078373 or GRMZM2G167986 or AC210173.4_FG005 or GRMZM2G167986 or GRMZM2G167986 or GRMZM2G012966 or GRMZM2G013082 or GRMZM2G070109 or GRMZM2G013082 or GRMZM2G350020 or GRMZM2G013082 or AC205536.3_FG003 or GRMZM2G013082 or GRMZM2G004161 or GRMZM2G013082 or GRMZM2G078373 or GRMZM2G013082 or AC210173.4_FG005 or GRMZM2G013082 or GRMZM2G013082 or GRMZM2G012966 or GRMZM2G070109 or GRMZM2G350020 or GRMZM2G070109 or AC205536.3_FG003 or GRMZM2G070109 or GRMZM2G004161 or GRMZM2G070109 or GRMZM2G078373 or GRMZM2G070109 or AC210173.4_FG005 or GRMZM2G070109 or GRMZM2G070109 or GRMZM2G012966 or GRMZM2G350020 or AC205536.3_FG003 or GRMZM2G350020 or GRMZM2G004161 or GRMZM2G350020 or GRMZM2G078373 or GRMZM2G350020 or AC210173.4_FG005 or GRMZM2G350020 or GRMZM2G350020 or GRMZM2G012966 or AC205536.3_FG003 or GRMZM2G004161 or AC205536.3_FG003 or GRMZM2G078373 or AC205536.3_FG003 or AC210173.4_FG005 or AC205536.3_FG003 or AC205536.3_FG003 or GRMZM2G012966 or GRMZM2G004161 or GRMZM2G078373 or GRMZM2G004161 or AC210173.4_FG005 or GRMZM2G004161 or GRMZM2G004161 or GRMZM2G012966 or GRMZM2G078373 or AC210173.4_FG005 or GRMZM2G078373 or GRMZM2G078373 or GRMZM2G012966 or AC210173.4_FG005 or AC210173.4_FG005 or GRMZM2G012966 or GRMZM2G012966.
- Anthracene-9,10-Dihydrodiol → 9,10-Dihydroxyanthracene + 2 H+ in the compartment p. rxn07502, encoded by GRMZM2G431708.
- Anthracene + 2 H+ + Oxygen → Anthracene-9,10-Dihydrodiol in the q. rxn11686, encoded by GRMZM2G062151 or AC209987.4_FG002 or GRMZM2G062151 or GRMZM2G075161 or GRMZM2G062151 or GRMZM2G159353 or GRMZM2G062151 or GRMZM2G470442 or GRMZM2G062151 or GRMZM2G143235 or GRMZM2G062151 or GRMZM2G103773 or GRMZM2G062151 or GRMZM2G140915 or GRMZM2G062151 or GRMZM2G058925 or GRMZM2G062151 or GRMZM2G015542 or GRMZM2G062151 or GRMZM2G013956 or GRMZM2G062151 or GRMZM2G431288 or GRMZM2G062151 or GRMZM2G013357 or GRMZM2G062151 or GRMZM2G057086 or GRMZM2G062151 or GRMZM2G012391 or GRMZM2G062151 or GRMZM2G167986 or GRMZM2G062151 or GRMZM2G013082 or GRMZM2G062151 or GRMZM2G070109 or GRMZM2G062151 or GRMZM2G350020 or GRMZM2G062151 or AC205536.3_FG003 or GRMZM2G062151 or GRMZM2G004161 or GRMZM2G062151 or GRMZM2G078373 or GRMZM2G062151 or AC210173.4_FG005 or GRMZM2G062151 or GRMZM2G062151 or GRMZM2G012966 or AC209987.4_FG002 or GRMZM2G075161 or AC209987.4_FG002 or GRMZM2G159353 or AC209987.4_FG002 or GRMZM2G470442 or AC209987.4_FG002 or GRMZM2G143235 or AC209987.4_FG002 or GRMZM2G103773 or AC209987.4_FG002 or GRMZM2G140915 or AC209987.4_FG002 or GRMZM2G058925 or AC209987.4_FG002 or GRMZM2G015542 or AC209987.4_FG002 or GRMZM2G013956 or AC209987.4_FG002 or GRMZM2G431288 or AC209987.4_FG002 or GRMZM2G013357 or AC209987.4_FG002 or GRMZM2G057086 or AC209987.4_FG002 or GRMZM2G012391 or AC209987.4_FG002 or GRMZM2G167986 or AC209987.4_FG002 or GRMZM2G013082 or AC209987.4_FG002 or GRMZM2G070109 or AC209987.4_FG002 or GRMZM2G350020 or AC209987.4_FG002 or AC205536.3_FG003 or AC209987.4_FG002 or GRMZM2G004161 or AC209987.4_FG002 or GRMZM2G078373 or AC209987.4_FG002 or AC210173.4_FG005 or AC209987.4_FG002 or AC209987.4_FG002 or GRMZM2G012966 or GRMZM2G075161 or GRMZM2G159353 or GRMZM2G075161 or GRMZM2G470442 or GRMZM2G075161 or GRMZM2G143235 or GRMZM2G075161 or GRMZM2G103773 or GRMZM2G075161 or GRMZM2G140915 or GRMZM2G075161 or GRMZM2G058925 or GRMZM2G075161 or GRMZM2G015542 or GRMZM2G075161 or GRMZM2G013956 or GRMZM2G075161 or GRMZM2G431288 or GRMZM2G075161 or GRMZM2G013357 or GRMZM2G075161 or GRMZM2G057086 or GRMZM2G075161 or GRMZM2G012391 or GRMZM2G075161 or GRMZM2G167986 or GRMZM2G075161 or GRMZM2G013082 or GRMZM2G075161 or GRMZM2G070109 or GRMZM2G075161 or GRMZM2G350020 or GRMZM2G075161 or AC205536.3_FG003 or GRMZM2G075161 or GRMZM2G004161 or GRMZM2G075161 or GRMZM2G078373 or GRMZM2G075161 or AC210173.4_FG005 or GRMZM2G075161 or GRMZM2G075161 or GRMZM2G012966 or GRMZM2G159353 or GRMZM2G470442 or GRMZM2G159353 or GRMZM2G143235 or GRMZM2G159353 or GRMZM2G103773 or GRMZM2G159353 or GRMZM2G140915 or GRMZM2G159353 or GRMZM2G058925 or GRMZM2G159353 or GRMZM2G015542 or GRMZM2G159353 or GRMZM2G013956 or GRMZM2G159353 or GRMZM2G431288 or GRMZM2G159353 or GRMZM2G013357 or GRMZM2G159353 or GRMZM2G057086 or GRMZM2G159353 or GRMZM2G012391 or GRMZM2G159353 or GRMZM2G167986 or GRMZM2G159353 or GRMZM2G013082 or GRMZM2G159353 or GRMZM2G070109 or GRMZM2G159353 or GRMZM2G350020 or GRMZM2G159353 or AC205536.3_FG003 or GRMZM2G159353 or GRMZM2G004161 or GRMZM2G159353 or GRMZM2G078373 or GRMZM2G159353 or AC210173.4_FG005 or GRMZM2G159353 or GRMZM2G159353 or GRMZM2G012966 or GRMZM2G470442 or GRMZM2G143235 or GRMZM2G470442 or GRMZM2G103773 or GRMZM2G470442 or GRMZM2G140915 or GRMZM2G470442 or GRMZM2G058925 or GRMZM2G470442 or GRMZM2G015542 or GRMZM2G470442 or GRMZM2G013956 or GRMZM2G470442 or GRMZM2G431288 or GRMZM2G470442 or GRMZM2G013357 or GRMZM2G470442 or GRMZM2G057086 or GRMZM2G470442 or GRMZM2G012391 or GRMZM2G470442 or GRMZM2G167986 or GRMZM2G470442 or GRMZM2G013082 or GRMZM2G470442 or GRMZM2G070109 or GRMZM2G470442 or GRMZM2G350020 or GRMZM2G470442 or AC205536.3_FG003 or GRMZM2G470442 or GRMZM2G004161 or GRMZM2G470442 or GRMZM2G078373 or GRMZM2G470442 or AC210173.4_FG005 or GRMZM2G470442 or GRMZM2G470442 or GRMZM2G012966 or GRMZM2G143235 or GRMZM2G103773 or GRMZM2G143235 or GRMZM2G140915 or GRMZM2G143235 or GRMZM2G058925 or GRMZM2G143235 or GRMZM2G015542 or GRMZM2G143235 or GRMZM2G013956 or GRMZM2G143235 or GRMZM2G431288 or GRMZM2G143235 or GRMZM2G013357 or GRMZM2G143235 or GRMZM2G057086 or GRMZM2G143235 or GRMZM2G012391 or GRMZM2G143235 or GRMZM2G167986 or GRMZM2G143235 or GRMZM2G013082 or GRMZM2G143235 or GRMZM2G070109 or GRMZM2G143235 or GRMZM2G350020 or GRMZM2G143235 or AC205536.3_FG003 or GRMZM2G143235 or GRMZM2G004161 or GRMZM2G143235 or GRMZM2G078373 or GRMZM2G143235 or AC210173.4_FG005 or GRMZM2G143235 or GRMZM2G143235 or GRMZM2G012966 or GRMZM2G103773 or GRMZM2G140915 or GRMZM2G103773 or GRMZM2G058925 or GRMZM2G103773 or GRMZM2G015542 or GRMZM2G103773 or GRMZM2G013956 or GRMZM2G103773 or GRMZM2G431288 or GRMZM2G103773 or GRMZM2G013357 or GRMZM2G103773 or GRMZM2G057086 or GRMZM2G103773 or GRMZM2G012391 or GRMZM2G103773 or GRMZM2G167986 or GRMZM2G103773 or GRMZM2G013082 or GRMZM2G103773 or GRMZM2G070109 or GRMZM2G103773 or GRMZM2G350020 or GRMZM2G103773 or AC205536.3_FG003 or GRMZM2G103773 or GRMZM2G004161 or GRMZM2G103773 or GRMZM2G078373 or GRMZM2G103773 or AC210173.4_FG005 or GRMZM2G103773 or GRMZM2G103773 or GRMZM2G012966 or GRMZM2G140915 or GRMZM2G058925 or GRMZM2G140915 or GRMZM2G015542 or GRMZM2G140915 or GRMZM2G013956 or GRMZM2G140915 or GRMZM2G431288 or GRMZM2G140915 or GRMZM2G013357 or GRMZM2G140915 or GRMZM2G057086 or GRMZM2G140915 or GRMZM2G012391 or GRMZM2G140915 or GRMZM2G167986 or GRMZM2G140915 or GRMZM2G013082 or GRMZM2G140915 or GRMZM2G070109 or GRMZM2G140915 or GRMZM2G350020 or GRMZM2G140915 or AC205536.3_FG003 or GRMZM2G140915 or GRMZM2G004161 or GRMZM2G140915 or GRMZM2G078373 or GRMZM2G140915 or AC210173.4_FG005 or GRMZM2G140915 or GRMZM2G140915 or GRMZM2G012966 or GRMZM2G058925 or GRMZM2G015542 or GRMZM2G058925 or GRMZM2G013956 or GRMZM2G058925 or GRMZM2G431288 or GRMZM2G058925 or GRMZM2G013357 or GRMZM2G058925 or GRMZM2G057086 or GRMZM2G058925 or GRMZM2G012391 or GRMZM2G058925 or GRMZM2G167986 or GRMZM2G058925 or GRMZM2G013082 or GRMZM2G058925 or GRMZM2G070109 or GRMZM2G058925 or GRMZM2G350020 or GRMZM2G058925 or AC205536.3_FG003 or GRMZM2G058925 or GRMZM2G004161 or GRMZM2G058925 or GRMZM2G078373 or GRMZM2G058925 or AC210173.4_FG005 or GRMZM2G058925 or GRMZM2G058925 or GRMZM2G012966 or GRMZM2G015542 or GRMZM2G013956 or GRMZM2G015542 or GRMZM2G431288 or GRMZM2G015542 or GRMZM2G013357 or GRMZM2G015542 or GRMZM2G057086 or GRMZM2G015542 or GRMZM2G012391 or GRMZM2G015542 or GRMZM2G167986 or GRMZM2G015542 or GRMZM2G013082 or GRMZM2G015542 or GRMZM2G070109 or GRMZM2G015542 or GRMZM2G350020 or GRMZM2G015542 or AC205536.3_FG003 or GRMZM2G015542 or GRMZM2G004161 or GRMZM2G015542 or GRMZM2G078373 or GRMZM2G015542 or AC210173.4_FG005 or GRMZM2G015542 or GRMZM2G015542 or GRMZM2G012966 or GRMZM2G013956 or GRMZM2G431288 or GRMZM2G013956 or GRMZM2G013357 or GRMZM2G013956 or GRMZM2G057086 or GRMZM2G013956 or GRMZM2G012391 or GRMZM2G013956 or GRMZM2G167986 or GRMZM2G013956 or GRMZM2G013082 or GRMZM2G013956 or GRMZM2G070109 or GRMZM2G013956 or GRMZM2G350020 or GRMZM2G013956 or AC205536.3_FG003 or GRMZM2G013956 or GRMZM2G004161 or GRMZM2G013956 or GRMZM2G078373 or GRMZM2G013956 or AC210173.4_FG005 or GRMZM2G013956 or GRMZM2G013956 or GRMZM2G012966 or GRMZM2G431288 or GRMZM2G013357 or GRMZM2G431288 or GRMZM2G057086 or GRMZM2G431288 or GRMZM2G012391 or GRMZM2G431288 or GRMZM2G167986 or GRMZM2G431288 or GRMZM2G013082 or GRMZM2G431288 or GRMZM2G070109 or GRMZM2G431288 or GRMZM2G350020 or GRMZM2G431288 or AC205536.3_FG003 or GRMZM2G431288 or GRMZM2G004161 or GRMZM2G431288 or GRMZM2G078373 or GRMZM2G431288 or AC210173.4_FG005 or GRMZM2G431288 or GRMZM2G431288 or GRMZM2G012966 or GRMZM2G013357 or GRMZM2G057086 or GRMZM2G013357 or GRMZM2G012391 or GRMZM2G013357 or GRMZM2G167986 or GRMZM2G013357 or GRMZM2G013082 or GRMZM2G013357 or GRMZM2G070109 or GRMZM2G013357 or GRMZM2G350020 or GRMZM2G013357 or AC205536.3_FG003 or GRMZM2G013357 or GRMZM2G004161 or GRMZM2G013357 or GRMZM2G078373 or GRMZM2G013357 or AC210173.4_FG005 or GRMZM2G013357 or GRMZM2G013357 or GRMZM2G012966 or GRMZM2G057086 or GRMZM2G012391 or GRMZM2G057086 or GRMZM2G167986 or GRMZM2G057086 or GRMZM2G013082 or GRMZM2G057086 or GRMZM2G070109 or GRMZM2G057086 or GRMZM2G350020 or GRMZM2G057086 or AC205536.3_FG003 or GRMZM2G057086 or GRMZM2G004161 or GRMZM2G057086 or GRMZM2G078373 or GRMZM2G057086 or AC210173.4_FG005 or GRMZM2G057086 or GRMZM2G057086 or GRMZM2G012966 or GRMZM2G012391 or GRMZM2G167986 or GRMZM2G012391 or GRMZM2G013082 or GRMZM2G012391 or GRMZM2G070109 or GRMZM2G012391 or GRMZM2G350020 or GRMZM2G012391 or AC205536.3_FG003 or GRMZM2G012391 or GRMZM2G004161 or GRMZM2G012391 or GRMZM2G078373 or GRMZM2G012391 or AC210173.4_FG005 or GRMZM2G012391 or GRMZM2G012391 or GRMZM2G012966 or GRMZM2G167986 or GRMZM2G013082 or GRMZM2G167986 or GRMZM2G070109 or GRMZM2G167986 or GRMZM2G350020 or GRMZM2G167986 or AC205536.3_FG003 or GRMZM2G167986 or GRMZM2G004161 or GRMZM2G167986 or GRMZM2G078373 or GRMZM2G167986 or AC210173.4_FG005 or GRMZM2G167986 or GRMZM2G167986 or GRMZM2G012966 or GRMZM2G013082 or GRMZM2G070109 or GRMZM2G013082 or GRMZM2G350020 or GRMZM2G013082 or AC205536.3_FG003 or GRMZM2G013082 or GRMZM2G004161 or GRMZM2G013082 or GRMZM2G078373 or GRMZM2G013082 or AC210173.4_FG005 or GRMZM2G013082 or GRMZM2G013082 or GRMZM2G012966 or GRMZM2G070109 or GRMZM2G350020 or GRMZM2G070109 or AC205536.3_FG003 or GRMZM2G070109 or GRMZM2G004161 or GRMZM2G070109 or GRMZM2G078373 or GRMZM2G070109 or AC210173.4_FG005 or GRMZM2G070109 or GRMZM2G070109 or GRMZM2G012966 or GRMZM2G350020 or AC205536.3_FG003 or GRMZM2G350020 or GRMZM2G004161 or GRMZM2G350020 or GRMZM2G078373 or GRMZM2G350020 or AC210173.4_FG005 or GRMZM2G350020 or GRMZM2G350020 or GRMZM2G012966 or AC205536.3_FG003 or GRMZM2G004161 or AC205536.3_FG003 or GRMZM2G078373 or AC205536.3_FG003 or AC210173.4_FG005 or AC205536.3_FG003 or AC205536.3_FG003 or GRMZM2G012966 or GRMZM2G004161 or GRMZM2G078373 or GRMZM2G004161 or AC210173.4_FG005 or GRMZM2G004161 or GRMZM2G004161 or GRMZM2G012966 or GRMZM2G078373 or AC210173.4_FG005 or GRMZM2G078373 or GRMZM2G078373 or GRMZM2G012966 or AC210173.4_FG005 or AC210173.4_FG005 or GRMZM2G012966 or GRMZM2G012966.
- Anthracene-9,10-Dihydrodiol → 9,10-Dihydroxyanthracene + 2 H+ in the q. rxn07502, encoded by GRMZM2G431708.
- 1,2-Anthracenediol + Oxygen ⇌ 4-(3-Hydroxy-2-Naphthyl)-2-Oxobut-3-Enoic Acid in the mitochondrion. rxn07515, encoded by GRMZM2G062056.
- 1,2-Anthracenediol + Oxygen ⇌ 4-(3-Hydroxy-2-Naphthyl)-2-Oxobut-3-Enoic Acid in the compartment p. rxn07515, encoded by GRMZM2G062056.
- 1,2-Anthracenediol + Oxygen ⇌ 4-(3-Hydroxy-2-Naphthyl)-2-Oxobut-3-Enoic Acid in the compartment x. rxn07515, encoded by GRMZM2G062056.
- 1,2-Anthracenediol + Oxygen ⇌ 4-(3-Hydroxy-2-Naphthyl)-2-Oxobut-3-Enoic Acid in the nucleus. rxn07515, encoded by GRMZM2G062056.
- 1,2-Anthracenediol + Oxygen ⇌ 4-(3-Hydroxy-2-Naphthyl)-2-Oxobut-3-Enoic Acid in the q. rxn07515, encoded by GRMZM2G062056.

Genes: GRMZM2G043887, GRMZM2G002178, GRMZM2G071021, GRMZM2G062151, AC209987.4_FG002, GRMZM2G075161, GRMZM2G159353, GRMZM2G470442, GRMZM2G143235, GRMZM2G103773, GRMZM2G140915, GRMZM2G058925, GRMZM2G015542, GRMZM2G013956, GRMZM2G431288, GRMZM2G013357, GRMZM2G057086, GRMZM2G012391, GRMZM2G167986, GRMZM2G013082, GRMZM2G070109, GRMZM2G350020, AC205536.3_FG003, GRMZM2G004161, GRMZM2G078373, AC210173.4_FG005, GRMZM2G012966, GRMZM2G431708, GRMZM2G062056

Subsystem: Polycyclic aromatic hydrocarbon degradation